Fatty acid metabolism - Flavihumibacter fluvii
KEGG pathway flc01212
Organism: Flavihumibacter fluvii (Prokaryotes > Bacteria > Bacteroidota > Flavihumibacter)
Genes are placed on KEGG's reference pathway by orthology. The organism may not use every step.
Class: Pathway map

Fatty acid biosynthesis, elongation (module M00083, complete in this genome):
(1) Acetyl-[acyl-carrier protein] + Malonyl-[acyl-carrier protein] => Acetoacetyl-[acp]. Acetyl-[acyl-carrier protein] + Malonyl-[acyl-carrier protein] <=> Acetoacetyl-[acp] + CO2 + Acyl-carrier protein (R04355, EC 2.3.1.179, 2.3.1.41). Catalysed by 3-oxoacyl-[acyl-carrier-protein] synthase I: KJS93_10640, KJS93_15390, KJS93_15415, KJS93_15445; 3-oxoacyl-[acyl-carrier-protein] synthase II: fabF (KJS93_13470), fabF (KJS93_19165).
(2) Acetoacetyl-[acp] => (3R)-3-Hydroxybutanoyl-[acyl-carrier protein]. (3R)-3-Hydroxybutanoyl-[acyl-carrier protein] + NADP+ <=> Acetoacetyl-[acp] + NADPH + H+ (R04533, EC 1.1.1.100). Catalysed by 3-oxoacyl-[acyl-carrier protein] reductase: KJS93_01330, fabG (KJS93_15220), fabG (KJS93_15450), KJS93_17905, KJS93_20350.
(3) (3R)-3-Hydroxybutanoyl-[acyl-carrier protein] => But-2-enoyl-[acyl-carrier protein]. (3R)-3-Hydroxybutanoyl-[acyl-carrier protein] <=> But-2-enoyl-[acyl-carrier protein] + H2O (R04428, EC 4.2.1.59). Catalysed by 3-hydroxyacyl-[acyl-carrier-protein] dehydratase: KJS93_15365; UDP-3-O-[3-hydroxymyristoyl] N-acetylglucosamine deacetylase / 3-hydroxyacyl-[acyl-carrier-protein] dehydratase: KJS93_20930.
(4) But-2-enoyl-[acyl-carrier protein] => Butyryl-[acp]. Butyryl-[acp] + NAD+ <=> But-2-enoyl-[acyl-carrier protein] + NADH + H+ (R04429, EC 1.3.1.9). Catalysed by enoyl-[acyl-carrier protein] reductase I: KJS93_11230; enoyl-[acyl-carrier protein] reductase II: KJS93_21645. Alternatively: Butyryl-[acp] + NADP+ <=> But-2-enoyl-[acyl-carrier protein] + NADPH + H+ (R04430, EC 1.3.1.10). Catalysed by enoyl-[acyl-carrier protein] reductase I: KJS93_11230.
(5) Butyryl-[acp] + Malonyl-[acyl-carrier protein] => 3-Oxohexanoyl-[acp]. Butyryl-[acp] + Malonyl-[acyl-carrier protein] <=> 3-Oxohexanoyl-[acp] + CO2 + Acyl-carrier protein (R04952, EC 2.3.1.179, 2.3.1.41). Catalysed by 3-oxoacyl-[acyl-carrier-protein] synthase I: KJS93_10640, KJS93_15390, KJS93_15415, KJS93_15445; 3-oxoacyl-[acyl-carrier-protein] synthase II: fabF.
(6) 3-Oxohexanoyl-[acp] => (3R)-3-Hydroxyhexanoyl-[acyl-carrier protein]. (3R)-3-Hydroxyhexanoyl-[acyl-carrier protein] + NADP+ <=> 3-Oxohexanoyl-[acp] + NADPH + H+ (R04953, EC 1.1.1.100). Catalysed by 3-oxoacyl-[acyl-carrier protein] reductase: KJS93_01330, fabG, KJS93_17905, KJS93_20350.
(7) (3R)-3-Hydroxyhexanoyl-[acyl-carrier protein] => trans-Hex-2-enoyl-[acp]. (3R)-3-Hydroxyhexanoyl-[acyl-carrier protein] <=> trans-Hex-2-enoyl-[acp] + H2O (R04954, EC 4.2.1.59). Catalysed by 3-hydroxyacyl-[acyl-carrier-protein] dehydratase: KJS93_15365; UDP-3-O-[3-hydroxymyristoyl] N-acetylglucosamine deacetylase / 3-hydroxyacyl-[acyl-carrier-protein] dehydratase: KJS93_20930.
(8) trans-Hex-2-enoyl-[acp] => Hexanoyl-[acp]. Hexanoyl-[acp] + NAD+ <=> trans-Hex-2-enoyl-[acp] + NADH + H+ (R04955, EC 1.3.1.9). Catalysed by enoyl-[acyl-carrier protein] reductase I: KJS93_11230; enoyl-[acyl-carrier protein] reductase II: KJS93_21645. Alternatively: Hexanoyl-[acp] + NADP+ <=> trans-Hex-2-enoyl-[acp] + NADPH + H+ (R04956, EC 1.3.1.10). Catalysed by enoyl-[acyl-carrier protein] reductase I: KJS93_11230.
(9) Hexanoyl-[acp] + Malonyl-[acyl-carrier protein] => 3-Oxooctanoyl-[acp]. Hexanoyl-[acp] + Malonyl-[acyl-carrier protein] <=> 3-Oxooctanoyl-[acp] + CO2 + Acyl-carrier protein (R04957, EC 2.3.1.179, 2.3.1.41). Catalysed by 3-oxoacyl-[acyl-carrier-protein] synthase I: KJS93_10640, KJS93_15390, KJS93_15415, KJS93_15445; 3-oxoacyl-[acyl-carrier-protein] synthase II: fabF.
(10) 3-Oxooctanoyl-[acp] => (3R)-3-Hydroxyoctanoyl-[acyl-carrier protein]. (3R)-3-Hydroxyoctanoyl-[acyl-carrier protein] + NADP+ <=> 3-Oxooctanoyl-[acp] + NADPH + H+ (R04536, EC 1.1.1.100). Catalysed by 3-oxoacyl-[acyl-carrier protein] reductase: KJS93_01330, fabG, KJS93_17905, KJS93_20350.
(11) (3R)-3-Hydroxyoctanoyl-[acyl-carrier protein] => trans-Oct-2-enoyl-[acp]. (3R)-3-Hydroxyoctanoyl-[acyl-carrier protein] <=> trans-Oct-2-enoyl-[acp] + H2O (R04537, EC 4.2.1.59). Catalysed by 3-hydroxyacyl-[acyl-carrier-protein] dehydratase: KJS93_15365; UDP-3-O-[3-hydroxymyristoyl] N-acetylglucosamine deacetylase / 3-hydroxyacyl-[acyl-carrier-protein] dehydratase: KJS93_20930.
(12) trans-Oct-2-enoyl-[acp] => Octanoyl-[acp]. Octanoyl-[acp] + NAD+ <=> trans-Oct-2-enoyl-[acp] + NADH + H+ (R04958, EC 1.3.1.9). Catalysed by enoyl-[acyl-carrier protein] reductase I: KJS93_11230; enoyl-[acyl-carrier protein] reductase II: KJS93_21645. Alternatively: Octanoyl-[acp] + NADP+ <=> trans-Oct-2-enoyl-[acp] + NADPH + H+ (R04959, EC 1.3.1.10). Catalysed by enoyl-[acyl-carrier protein] reductase I: KJS93_11230.
(13) Octanoyl-[acp] + Malonyl-[acyl-carrier protein] => 3-Oxodecanoyl-[acp]. Octanoyl-[acp] + Malonyl-[acyl-carrier protein] <=> 3-Oxodecanoyl-[acp] + CO2 + Acyl-carrier protein (R04960, EC 2.3.1.179, 2.3.1.41). Catalysed by 3-oxoacyl-[acyl-carrier-protein] synthase I: KJS93_10640, KJS93_15390, KJS93_15415, KJS93_15445; 3-oxoacyl-[acyl-carrier-protein] synthase II: fabF.
(14) 3-Oxodecanoyl-[acp] => (3R)-3-Hydroxydecanoyl-[acyl-carrier protein]. (3R)-3-Hydroxydecanoyl-[acyl-carrier protein] + NADP+ <=> 3-Oxodecanoyl-[acp] + NADPH (R04534, EC 1.1.1.100). Catalysed by 3-oxoacyl-[acyl-carrier protein] reductase: KJS93_01330, fabG, KJS93_17905, KJS93_20350.
(15) (3R)-3-Hydroxydecanoyl-[acyl-carrier protein] => trans-Dec-2-enoyl-[acp]. (3R)-3-Hydroxydecanoyl-[acyl-carrier protein] <=> trans-Dec-2-enoyl-[acp] + H2O (R04535, EC 4.2.1.59). Catalysed by 3-hydroxyacyl-[acyl-carrier-protein] dehydratase: KJS93_15365; UDP-3-O-[3-hydroxymyristoyl] N-acetylglucosamine deacetylase / 3-hydroxyacyl-[acyl-carrier-protein] dehydratase: KJS93_20930.
(16) trans-Dec-2-enoyl-[acp] => Decanoyl-[acp]. Decanoyl-[acp] + NAD+ <=> trans-Dec-2-enoyl-[acp] + NADH + H+ (R04961, EC 1.3.1.9). Catalysed by enoyl-[acyl-carrier protein] reductase I: KJS93_11230; enoyl-[acyl-carrier protein] reductase II: KJS93_21645. Alternatively: Decanoyl-[acp] + NADP+ <=> trans-Dec-2-enoyl-[acp] + NADPH + H+ (R04962, EC 1.3.1.10). Catalysed by enoyl-[acyl-carrier protein] reductase I: KJS93_11230.
(17) Decanoyl-[acp] + Malonyl-[acyl-carrier protein] => 3-Oxododecanoyl-[acp]. Decanoyl-[acp] + Malonyl-[acyl-carrier protein] <=> 3-Oxododecanoyl-[acp] + CO2 + Acyl-carrier protein (R04963, EC 2.3.1.179, 2.3.1.41). Catalysed by 3-oxoacyl-[acyl-carrier-protein] synthase I: KJS93_10640, KJS93_15390, KJS93_15415, KJS93_15445; 3-oxoacyl-[acyl-carrier-protein] synthase II: fabF.
(18) 3-Oxododecanoyl-[acp] => (3R)-3-Hydroxydodecanoyl-[acyl-carrier protein]. (3R)-3-Hydroxydodecanoyl-[acyl-carrier protein] + NADP+ <=> 3-Oxododecanoyl-[acp] + NADPH + H+ (R04964, EC 1.1.1.100). Catalysed by 3-oxoacyl-[acyl-carrier protein] reductase: KJS93_01330, fabG, KJS93_17905, KJS93_20350.
(19) (3R)-3-Hydroxydodecanoyl-[acyl-carrier protein] => trans-Dodec-2-enoyl-[acp]. (3R)-3-Hydroxydodecanoyl-[acyl-carrier protein] <=> trans-Dodec-2-enoyl-[acp] + H2O (R04965, EC 4.2.1.59). Catalysed by 3-hydroxyacyl-[acyl-carrier-protein] dehydratase: KJS93_15365; UDP-3-O-[3-hydroxymyristoyl] N-acetylglucosamine deacetylase / 3-hydroxyacyl-[acyl-carrier-protein] dehydratase: KJS93_20930.
(20) trans-Dodec-2-enoyl-[acp] => Dodecanoyl-[acyl-carrier protein]. Dodecanoyl-[acyl-carrier protein] + NAD+ <=> trans-Dodec-2-enoyl-[acp] + NADH + H+ (R04724, EC 1.3.1.9). Catalysed by enoyl-[acyl-carrier protein] reductase I: KJS93_11230; enoyl-[acyl-carrier protein] reductase II: KJS93_21645. Alternatively: Dodecanoyl-[acyl-carrier protein] + NADP+ <=> trans-Dodec-2-enoyl-[acp] + NADPH + H+ (R04725, EC 1.3.1.10). Catalysed by enoyl-[acyl-carrier protein] reductase I: KJS93_11230.
(21) Dodecanoyl-[acyl-carrier protein] + Malonyl-[acyl-carrier protein] => 3-Oxotetradecanoyl-[acp]. Dodecanoyl-[acyl-carrier protein] + Malonyl-[acyl-carrier protein] <=> 3-Oxotetradecanoyl-[acp] + CO2 + Acyl-carrier protein (R04726, EC 2.3.1.179, 2.3.1.41). Catalysed by 3-oxoacyl-[acyl-carrier-protein] synthase I: KJS93_10640, KJS93_15390, KJS93_15415, KJS93_15445; 3-oxoacyl-[acyl-carrier-protein] synthase II: fabF.
(22) 3-Oxotetradecanoyl-[acp] => (3R)-3-Hydroxytetradecanoyl-[acyl-carrier protein]. (3R)-3-Hydroxytetradecanoyl-[acyl-carrier protein] + NADP+ <=> 3-Oxotetradecanoyl-[acp] + NADPH + H+ (R04566, EC 1.1.1.100). Catalysed by 3-oxoacyl-[acyl-carrier protein] reductase: KJS93_01330, fabG, KJS93_17905, KJS93_20350.
(23) (3R)-3-Hydroxytetradecanoyl-[acyl-carrier protein] => trans-Tetradec-2-enoyl-[acp]. (3R)-3-Hydroxytetradecanoyl-[acyl-carrier protein] <=> trans-Tetradec-2-enoyl-[acp] + H2O (R04568, EC 4.2.1.59). Catalysed by 3-hydroxyacyl-[acyl-carrier-protein] dehydratase: KJS93_15365; UDP-3-O-[3-hydroxymyristoyl] N-acetylglucosamine deacetylase / 3-hydroxyacyl-[acyl-carrier-protein] dehydratase: KJS93_20930.
(24) trans-Tetradec-2-enoyl-[acp] => Tetradecanoyl-[acp]. Tetradecanoyl-[acp] + NAD+ <=> trans-Tetradec-2-enoyl-[acp] + NADH + H+ (R04966, EC 1.3.1.9). Catalysed by enoyl-[acyl-carrier protein] reductase I: KJS93_11230; enoyl-[acyl-carrier protein] reductase II: KJS93_21645. Alternatively: Tetradecanoyl-[acp] + NADP+ <=> trans-Tetradec-2-enoyl-[acp] + NADPH + H+ (R04967, EC 1.3.1.10). Catalysed by enoyl-[acyl-carrier protein] reductase I: KJS93_11230.
(25) Tetradecanoyl-[acp] + Malonyl-[acyl-carrier protein] => 3-Oxohexadecanoyl-[acp]. Tetradecanoyl-[acp] + Malonyl-[acyl-carrier protein] <=> 3-Oxohexadecanoyl-[acp] + CO2 + Acyl-carrier protein (R04968, EC 2.3.1.179, 2.3.1.41). Catalysed by 3-oxoacyl-[acyl-carrier-protein] synthase I: KJS93_10640, KJS93_15390, KJS93_15415, KJS93_15445; 3-oxoacyl-[acyl-carrier-protein] synthase II: fabF.
(26) 3-Oxohexadecanoyl-[acp] => (3R)-3-Hydroxypalmitoyl-[acyl-carrier protein]. (3R)-3-Hydroxypalmitoyl-[acyl-carrier protein] + NADP+ <=> 3-Oxohexadecanoyl-[acp] + NADPH + H+ (R04543, EC 1.1.1.100). Catalysed by 3-oxoacyl-[acyl-carrier protein] reductase: KJS93_01330, fabG, KJS93_17905, KJS93_20350.
(27) (3R)-3-Hydroxypalmitoyl-[acyl-carrier protein] => trans-Hexadec-2-enoyl-[acp]. (3R)-3-Hydroxypalmitoyl-[acyl-carrier protein] <=> trans-Hexadec-2-enoyl-[acp] + H2O (R04544, EC 4.2.1.59). Catalysed by 3-hydroxyacyl-[acyl-carrier-protein] dehydratase: KJS93_15365; UDP-3-O-[3-hydroxymyristoyl] N-acetylglucosamine deacetylase / 3-hydroxyacyl-[acyl-carrier-protein] dehydratase: KJS93_20930.
(28) trans-Hexadec-2-enoyl-[acp] => Hexadecanoyl-[acp]. Hexadecanoyl-[acp] + NAD+ <=> trans-Hexadec-2-enoyl-[acp] + NADH + H+ (R04969, EC 1.3.1.9). Catalysed by enoyl-[acyl-carrier protein] reductase I: KJS93_11230; enoyl-[acyl-carrier protein] reductase II: KJS93_21645. Alternatively: Hexadecanoyl-[acp] + NADP+ <=> trans-Hexadec-2-enoyl-[acp] + NADPH + H+ (R04970, EC 1.3.1.10). Catalysed by enoyl-[acyl-carrier protein] reductase I: KJS93_11230.

Fatty acid biosynthesis, initiation (module M00082, complete in this genome):
(1) Acetyl-CoA => Malonyl-CoA. ATP + Acetyl-CoA + HCO3- <=> ADP + Orthophosphate + Malonyl-CoA (R00742, EC 6.4.1.2). Catalysed by acetyl-CoA carboxylase, biotin carboxylase subunit: accC (KJS93_01990); acetyl-CoA carboxylase carboxyl transferase subunit alpha: KJS93_09630; acetyl-CoA carboxylase carboxyl transferase subunit beta: accD (KJS93_05940); acetyl-CoA carboxylase biotin carboxyl carrier protein: accB (KJS93_01985).
(2) Malonyl-CoA => Malonyl-[acyl-carrier protein]. Malonyl-CoA + Acyl-carrier protein <=> CoA + Malonyl-[acyl-carrier protein] (R01626, EC 2.3.1.39). Catalysed by [acyl-carrier-protein] S-malonyltransferase: fabD (KJS93_01595).
(3) From the substrate of step 1: Acetyl-CoA => Acetyl-[acyl-carrier protein]. Reaction R01624. No gene is listed for this step.
(4) Acetyl-[acyl-carrier protein] + Malonyl-[acyl-carrier protein] => Acetoacetyl-[acp]. Reaction R04355 (KJS93_10640, KJS93_15390, KJS93_15415, KJS93_15445, fabF), as in step 1 of module M00083.
* Alternative to steps 3-4: Acetyl-CoA + Malonyl-[acyl-carrier protein] => Acetoacetyl-[acp]. Acetyl-CoA + Malonyl-[acyl-carrier protein] <=> Acetoacetyl-[acp] + CoA + CO2 (R10707, EC 2.3.1.180). Catalysed by 3-oxoacyl-[acyl-carrier-protein] synthase III: KJS93_01630, KJS93_04350, KJS93_10625, KJS93_15555.

Further reactions:
* (S)-3-Hydroxyhexadecanoyl-CoA <=> 3-Oxopalmitoyl-CoA. (S)-3-Hydroxyhexadecanoyl-CoA + NAD+ <=> 3-Oxopalmitoyl-CoA + NADH + H+ (R04737, EC 1.1.1.35). Catalysed by 3-hydroxyacyl-CoA dehydrogenase: KJS93_21380.
* 3-Oxopalmitoyl-CoA <=> Tetradecanoyl-CoA + Acetyl-CoA. Tetradecanoyl-CoA + Acetyl-CoA <=> CoA + 3-Oxopalmitoyl-CoA (R03991, EC 2.3.1.16). Catalysed by acetyl-CoA acyltransferase: KJS93_21105.
* (S)-3-Hydroxytetradecanoyl-CoA <=> 3-Oxotetradecanoyl-CoA. (S)-3-Hydroxytetradecanoyl-CoA + NAD+ <=> 3-Oxotetradecanoyl-CoA + NADH (R04739, EC 1.1.1.35). Catalysed by 3-hydroxyacyl-CoA dehydrogenase: KJS93_21380.
* 3-Oxotetradecanoyl-CoA <=> Lauroyl-CoA + Acetyl-CoA. Lauroyl-CoA + Acetyl-CoA <=> CoA + 3-Oxotetradecanoyl-CoA (R03858, EC 2.3.1.16). Catalysed by acetyl-CoA acyltransferase: KJS93_21105.
* (S)-3-Hydroxydodecanoyl-CoA <=> 3-Oxododecanoyl-CoA. (S)-3-Hydroxydodecanoyl-CoA + NAD+ <=> 3-Oxododecanoyl-CoA + NADH + H+ (R04741, EC 1.1.1.35). Catalysed by 3-hydroxyacyl-CoA dehydrogenase: KJS93_21380.
* 3-Oxododecanoyl-CoA <=> Decanoyl-CoA + Acetyl-CoA. Decanoyl-CoA + Acetyl-CoA <=> CoA + 3-Oxododecanoyl-CoA (R04742, EC 2.3.1.16). Catalysed by acetyl-CoA acyltransferase: KJS93_21105.
* (S)-Hydroxydecanoyl-CoA <=> 3-Oxodecanoyl-CoA. (S)-Hydroxydecanoyl-CoA + NAD+ <=> 3-Oxodecanoyl-CoA + NADH + H+ (R04743, EC 1.1.1.35). Catalysed by 3-hydroxyacyl-CoA dehydrogenase: KJS93_21380.
* 3-Oxodecanoyl-CoA <=> Octanoyl-CoA + Acetyl-CoA. Octanoyl-CoA + Acetyl-CoA <=> CoA + 3-Oxodecanoyl-CoA (R03778, EC 2.3.1.16). Catalysed by acetyl-CoA acyltransferase: KJS93_21105.
* (S)-3-Hydroxyoctanoyl-CoA <=> 3-Oxooctanoyl-CoA. (S)-3-Hydroxyoctanoyl-CoA + NAD+ <=> 3-Oxooctanoyl-CoA + NADH + H+ (R04745, EC 1.1.1.35). Catalysed by 3-hydroxyacyl-CoA dehydrogenase: KJS93_21380.
* 3-Oxooctanoyl-CoA <=> Hexanoyl-CoA + Acetyl-CoA. Hexanoyl-CoA + Acetyl-CoA <=> CoA + 3-Oxooctanoyl-CoA (R04747, EC 2.3.1.16). Catalysed by acetyl-CoA acyltransferase: KJS93_21105.
* (S)-Hydroxyhexanoyl-CoA <=> 3-Oxohexanoyl-CoA. (S)-Hydroxyhexanoyl-CoA + NAD+ <=> 3-Oxohexanoyl-CoA + NADH + H+ (R04748, EC 1.1.1.35). Catalysed by 3-hydroxyacyl-CoA dehydrogenase: KJS93_21380.
* 3-Oxohexanoyl-CoA <=> Butanoyl-CoA + Acetyl-CoA. Acetyl-CoA + Butanoyl-CoA <=> CoA + 3-Oxohexanoyl-CoA (R01177, EC 2.3.1.16, 2.3.1.9). Catalysed by acetyl-CoA C-acetyltransferase: KJS93_06005; acetyl-CoA acyltransferase: KJS93_21105.
* (S)-3-Hydroxybutanoyl-CoA <=> Acetoacetyl-CoA. (S)-3-Hydroxybutanoyl-CoA + NAD+ <=> Acetoacetyl-CoA + NADH + H+ (R01975, EC 1.1.1.35). Catalysed by 3-hydroxyacyl-CoA dehydrogenase: KJS93_21380.
* Acetoacetyl-CoA <=> Acetyl-CoA. 2 Acetyl-CoA <=> CoA + Acetoacetyl-CoA (R00238, EC 2.3.1.16, 2.3.1.9). Catalysed by acetyl-CoA C-acetyltransferase: KJS93_06005; acetyl-CoA acyltransferase: KJS93_21105.
* Hexadecanoic acid => Palmitoyl-CoA. ATP + Hexadecanoic acid + CoA <=> AMP + Palmitoyl-CoA + Diphosphate (R01280, EC 6.2.1.3). Catalysed by long-chain-fatty-acid---CoA ligase: KJS93_10390, KJS93_12685, KJS93_14410.
* Hexadecanoyl-[acp] => 3-Oxostearoyl-[acp]. Hexadecanoyl-[acp] + Malonyl-[acyl-carrier protein] <=> 3-Oxostearoyl-[acp] + Acyl-carrier protein + CO2 (R07762, EC 2.3.1.179, 2.3.1.41). Catalysed by 3-oxoacyl-[acyl-carrier-protein] synthase I: KJS93_10640, KJS93_15390, KJS93_15415, KJS93_15445; 3-oxoacyl-[acyl-carrier-protein] synthase II: fabF.
* 3-Oxostearoyl-[acp] => (3R)-3-Hydroxyoctadecanoyl-[acyl-carrier protein]. 3-Oxostearoyl-[acp] + NADPH + H+ <=> (3R)-3-Hydroxyoctadecanoyl-[acyl-carrier protein] + NADP+ (R07763, EC 1.1.1.100). Catalysed by 3-oxoacyl-[acyl-carrier protein] reductase: KJS93_01330, fabG, KJS93_17905, KJS93_20350.
* (3R)-3-Hydroxyoctadecanoyl-[acyl-carrier protein] => (2E)-Octadecenoyl-[acp]. (3R)-3-Hydroxyoctadecanoyl-[acyl-carrier protein] <=> (2E)-Octadecenoyl-[acp] + H2O (R07764, EC 2.3.1.-, 4.2.1.-). Catalysed by 3-hydroxyacyl-[acyl-carrier-protein] dehydratase: KJS93_15365.
* (2E)-Octadecenoyl-[acp] => Octadecanoyl-[acyl-carrier protein]. (2E)-Octadecenoyl-[acp] + NADH + H+ <=> Octadecanoyl-[acyl-carrier protein] + NAD+ (R07765, EC 1.3.1.9). Catalysed by enoyl-[acyl-carrier protein] reductase I: KJS93_11230; enoyl-[acyl-carrier protein] reductase II: KJS93_21645.
* Links Stearoyl-CoA and Oleoyl-CoA. Stearoyl-CoA + 2 Ferrocytochrome b5 + Oxygen + 2 H+ <=> Oleoyl-CoA + 2 Ferricytochrome b5 + 2 H2O (R02222, EC 1.14.19.1). Catalysed by stearoyl-CoA desaturase (Delta-9 desaturase): KJS93_08785.

Modules complete in this genome:
* beta-Oxidation, acyl-CoA synthesis (M00086)
* Fatty acid biosynthesis, initiation (M00082)
* Fatty acid biosynthesis, elongation (M00083)
